One subsystem of Path2Models BMID000000140872, a genome-scale metabolic model of Lactobacillus fermentum (strain NBRC 3956 / LMG 18251): 23 reactions and 18 genes.
The model assigns no subsystems; reactions are grouped by the KEGG pathway of their KEGG reaction, so a group may be only a fragment of its pathway. Arrows are two-way because the pipeline did not curate directions.

reaction | equation | compartment | EC | gene rule | PMID
alpha-D-Glucose 1-phosphate 1,6-phosphomutase | alpha-D-glucose 6-phosphate(2-) <-> alpha-D-glucose 1-phosphate(2-) | intracellular | 5.4.2.10, 5.4.2.2, 5.4.2.5, 5.4.2.6, 5.4.2.8 | LAF_0350 or MetaCyc_GJ2S_370_MONOMER | -
UTP:alpha-D-glucose-1-phosphate uridylyltransferase | H(+) + diphosphate(3-) + UDP-D-glucose(2-) <-> H(+) + UTP (3-) + alpha-D-glucose 1-phosphate(2-) | intracellular | 2.7.7.9 | LAF_0340 or MetaCyc_GJ2S_360_MONOMER | -
UDP-glucose:alpha-D-galactose-1-phosphate uridylyltransferase | alpha-D-galactose 1-phosphate(2-) + UDP-D-glucose(2-) <-> alpha-D-glucose 1-phosphate(2-) + UDP-alpha-D-galactose | intracellular | 2.7.7.12 | LAF_1791 or MetaCyc_GJ2S_1860_MONOMER | -
UDP-glucose 4-epimerase | UDP-D-glucose(2-) <-> UDP-alpha-D-galactose | intracellular | 5.1.3.2 | LAF_0296 or MetaCyc_GJ2S_316_MONOMER | -
UTP:alpha-D-galactose-1-phosphate uridylyltransferase | H(+) + diphosphate(3-) + UDP-alpha-D-galactose <-> H(+) + UTP (3-) + alpha-D-galactose 1-phosphate(2-) | intracellular | 2.7.7.10 | LAF_1791 or MetaCyc_GJ2S_1860_MONOMER | -
ATP:D-galactose 1-phosphotransferase | H(+) + alpha-D-galactose 1-phosphate(2-) + ADP <-> ATP + D-galactopyranose | intracellular | 2.7.1.6 | LAF_1792 | -
R03634 | raffinose + D-galactopyranose <-> stachyose + H2O | intracellular | 3.2.1.22 | LAF_1777 | -
Stachyose fructohydrolase | stachyose + H2O <-> beta-D-fructofuranose + manninotriose | intracellular | 3.2.1.26 | LAF_1580 | -
R05549 | melibiose + D-galactopyranose <-> manninotriose + H2O | intracellular | 3.2.1.22 | LAF_1777 | -
Raffinose fructohydrolase | H2O + raffinose <-> melibiose + beta-D-fructofuranose | intracellular | 3.2.1.26 | LAF_1580 | -
melibiose galactohydrolase | melibiose + H2O <-> D-glucopyranose + D-galactopyranose | intracellular | 3.2.1.20, 3.2.1.22 | LAF_1777 | -
Raffinose galactohydrolase | H2O + raffinose <-> sucrose + D-galactopyranose | intracellular | 3.2.1.22 | LAF_1777 | -
Galactosylglycerol galactohydrolase | H2O + 3-beta-D-galactosyl-sn-glycerol <-> alditol + D-galactopyranose | intracellular | 3.2.1.22 | LAF_1777 | -
Epimelibiose galactohydrolase | H2O + Epimelibiose <-> D-mannopyranose + D-galactopyranose | intracellular | 3.2.1.22 | LAF_1777 | -
Melibiitol galactohydrolase | H2O + 1-O-β-D-glucopyranosyl-D-mannitol <-> D-glucitol + D-galactopyranose | intracellular | 3.2.1.22 | LAF_1777 | -
3-O-alpha-D-Galactosyl-1D-myo-inositol galactohydrolase | H2O + alpha-D-galactosyl-(1->3)-1D-myo-inositol <-> myo-inositol + D-galactopyranose | intracellular | 3.2.1.22 | LAF_1777 | -
Lactose galactohydrolase | H2O + lactose <-> D-galactopyranose + alpha-D-glucose | intracellular | 3.2.1.108, 3.2.1.23 | LAF_0247 or LAF_0248 | -
ATP:alpha-D-glucose 6-phosphotransferase | H(+) + alpha-D-glucose 6-phosphate(2-) + ADP <-> ATP + alpha-D-glucose | intracellular | 2.7.1.1, 2.7.1.2 | LAF_1279 | -
alpha-D-Glucose 6-phosphate phosphohydrolase | H2O + alpha-D-glucose 6-phosphate(2-) <-> phosphate + alpha-D-glucose | intracellular | 3.1.3.9 | LAF_1279 | -
Galactan galactohydrolase | H2O + galactan <-> galactan + D-galactopyranose | intracellular | 3.2.1.23 | LAF_0247 or LAF_0248 or LAF_0780 | -
sucrose glucohydrolase | sucrose + H2O <-> beta-D-fructofuranose + D-glucopyranose | intracellular | 3.2.1.10, 3.2.1.20, 3.2.1.26, 3.2.1.48 | LAF_0739 | -
UDP-D-galactopyranose furanomutase | UDP-alpha-D-galactose <-> UDP-alpha-D-galactofuranose | intracellular | 5.4.99.9 | MetaCyc_GJ2S_1478_MONOMER | -
Protein-N(pai)-phosphohistidine:sugar N(pai)-phosphotransferase | 2 H(+) + galactitol 1-phosphate + Protein histidine <-> galactitol + Protein N(pi)-phospho-L-histidine | intracellular | 2.7.1.69 | LAF_1743 | -

Subsystem: Galactose metabolism